Cardiolipin Biosynthesis CL(11:0/15:0/i-15:0/22:0) (SMP0184524)

Organism: Homo sapiens
Category: Metabolite Pathway / Metabolic

Description
Cardiolipin (CL) is an important component of the inner mitochondrial membrane where it constitutes about 20% of the total lipid composition. It is essential for the optimal function of numerous enzymes that are involved in mitochondrial energy metabolism (Wikipedia). Cardiolipin biosynthesis occurs mainly in the mitochondria, but there also exists an alternative synthesis route for CDP-diacylglycerol that takes place in the endoplasmic reticulum. This second route may supplement this pathway. All membrane-localized enzymes are coloured dark green in the image. First, dihydroxyacetone phosphate (or glycerone phosphate) from glycolysis is used by the cytosolic enzyme glycerol-3-phosphate dehydrogenase [NAD(+)] to synthesize sn-glycerol 3-phosphate. Second, the mitochondrial outer membrane enzyme glycerol-3-phosphate acyltransferase esterifies an acyl-group to the sn-1 position of sn-glycerol 3-phosphate to form 1-acyl-sn-glycerol 3-phosphate (lysophosphatidic acid or LPA). Third, the enzyme 1-acyl-sn-glycerol-3-phosphate acyltransferase converts LPA into phosphatidic acid (PA or 1,2-diacyl-sn-glycerol 3-phosphate) by esterifying an acyl-group to the sn-2 position of the glycerol backbone. PA is then transferred to the inner mitochondrial membrane to continue cardiolipin synthesis. Fourth, magnesium-dependent phosphatidate cytidylyltransferase catalyzes the conversion of PA into CDP-diacylglycerol. Fifth, CDP-diacylglycerol--glycerol-3-phosphate 3-phosphatidyltransferase synthesizes phosphatidylglycerophosphate (PGP). Sixth, phosphatidylglycerophosphatase and protein-tyrosine phosphatase dephosphorylates PGP to form phosphatidylglycerol (PG). Last, cardiolipin synthase catalyzes the synthesis of cardiolipin by transferring a phosphatidyl group from a second CDP-diacylglycerol to PG. It requires a divalent metal cation cofactor.

Reactions among these elements
1. Dihydroxyacetone phosphate + NADH => Glycerol 3-phosphate + NAD; catalyst: Glycerol-3-phosphate dehydrogenase [NAD(+)], cytoplasmic (GPD1)

Proteins
Glycerol-3-phosphate dehydrogenase [NAD(+)], cytoplasmic (GPD1, P21695); 1-Acyl-sn-glycerol-3-phosphate acyltransferase epsilon (AGPAT5, Q9NUQ2); Phosphatidate cytidylyltransferase 2 (CDS2, O95674); CDP-diacylglycerol--glycerol-3-phosphate 3-phosphatidyltransferase, mitochondrial (PGS1, Q32NB8); Phosphatidylglycerophosphatase and protein-tyrosine phosphatase 1 (PTPMT1, Q8WUK0); Cardiolipin synthase (CRLS1, Q9UJA2); Glycerol-3-phosphate acyltransferase

Genes in the diagram
GPAM

Metabolites
Coenzyme A; Cytidine monophosphate; Cytidine triphosphate; Dihydroxyacetone phosphate; Glycerol 3-phosphate; Hydrogen Ion; NAD; NADH; Pentadecanoyl-CoA; PG(16:0/16:0); Phosphate; Pyrophosphate; Undecanoyl-CoA; Water

References
PMID 16678169, PMID 21173190, PMID 22409430, PMID 16460752, PMID 24549054, PMID 7772607, PMID 14702039, PMID 17974005